One subsystem of Gut microbiome atlas model msp_0573, a genome-scale metabolic model of Eggerthella lenta (metagenomic species pangenome msp_0573): 3 reactions.
The model file names no subsystems; reactions are grouped by the subsystem or pathway that their identifiers have in BiGG, VMH, KEGG or MetaCyc, so a group may be only a fragment of its pathway.

1. myo-Inositol 1-phosphate phosphahydrolase, EC 3.1.3.25
   H2O + Inositol 1-phosphate → Phosphate + H+ + L-Inositol  (cytosol)

2. myo-Inositol 4-phosphate phosphahydrolase, EC 3.1.3.25
   H2O + Inositol 4-phosphate → Phosphate + H+ + L-Inositol  (cytosol)

3. ATP:1-Phosphatidyl-1D-myo-inositol 4-phosphotransferase, EC 2.7.1.67
   ATP + 1-Phosphatidyl-myo-inositol → ADP + Phosphatidylinositol 4-phosphate  (cytosol)

Subsystem: Inositol phosphate metabolism